De Novo Triacylglycerol Biosynthesis TG(15:0/15:0/22:2(13Z,16Z)) (SMP0016966, PW017841)

Organism: Homo sapiens
Category: Metabolic

Summary
A triglyceride (TG, triacylglycerol, TAG, or triacylglyceride) is an ester derived from glycerol and three fatty acids. Triglycerides are the main constituents of body fat in humans and other animals, as well as vegetable fat. They are also present in the blood to enable the bidirectional transference of adipose fat and blood glucose from the liver, and are a major component of human skin oils. (Wikipedia) De novo biosynthesis of triglycerides is also known as the phosphatidic acid pathway, and it is mainly associated with the liver and adipose tissue. All membrane-localized enzymes are coloured dark green in the image. First, dihydroxyacetone phosphate (or glycerone phosphate) from glycolysis is used by the cytosolic enzyme glycerol-3-phosphate dehydrogenase [NAD(+)] to synthesize sn-glycerol 3-phosphate. Second, the mitochondrial outer membrane enzyme glycerol-3-phosphate acyltransferase esterifies an acyl-group to the sn-1 position of sn-glycerol 3-phosphate to form 1-acyl-sn-glycerol 3-phosphate (lysophosphatidic acid or LPA). The next three steps are localized to the endoplasmic reticulum membrane. The enzyme 1-acyl-sn-glycerol-3-phosphate acyltransferase converts LPA into phosphatidic acid (1,2-diacyl-sn-glycerol 3-phosphate) by esterifying an acyl-group to the sn-2 position of the glycerol backbone. Next, magnesium-dependent phosphatidate phosphatase catalyzes the conversion of phosphatidic acid into diacylglycerol. Last, the enzyme diacylglycerol O-acyltransferase synthesizes triacylglycerol from diacylglycerol and a fatty acyl-CoA.

Proteins
Glycerol-3-phosphate acyltransferase 1, mitochondrial (GPAM, Q9HCL2); Glycerol-3-phosphate dehydrogenase [NAD(+)], cytoplasmic (GPD1, P21695); 1-acyl-sn-glycerol-3-phosphate acyltransferase alpha (AGPAT1, Q99943); Diacylglycerol O-acyltransferase 1 (DGAT1, O75907); Phosphatidate phosphatase LPIN1 (LPIN1, Q14693)

Metabolites
Coenzyme A; DG(15:0/15:0/0:0); Dihydroxyacetone phosphate; Docosadienoyl-CoA; Glycerol 3-phosphate; Hydrogen Ion; LPA(15:0/0:0); NAD; NADH; PA(15:0/15:0); Pentadecanoyl-CoA; Phosphate; TG(15:0/15:0/22:2(13Z,16Z)); Water

Reactions and transport
1. NADH + Dihydroxyacetone phosphate + Hydrogen Ion => NAD + Glycerol 3-phosphate; catalysed by Glycerol-3-phosphate dehydrogenase [NAD(+)], cytoplasmic (GPD1)
2. Pentadecanoyl-CoA + Glycerol 3-phosphate => Coenzyme A + LPA(15:0/0:0); catalysed by Glycerol-3-phosphate acyltransferase 1, mitochondrial (GPAM)
3. Pentadecanoyl-CoA + LPA(15:0/0:0) => Coenzyme A + PA(15:0/15:0); catalysed by 1-acyl-sn-glycerol-3-phosphate acyltransferase alpha (AGPAT1)
4. Water + PA(15:0/15:0) => Phosphate + DG(15:0/15:0/0:0); catalysed by Phosphatidate phosphatase LPIN1 (LPIN1)
5. Docosadienoyl-CoA + DG(15:0/15:0/0:0) => Coenzyme A + TG(15:0/15:0/22:2(13Z,16Z)); catalysed by Diacylglycerol O-acyltransferase 1 (DGAT1)

Linked pathways
Glycolysis via Dihydroxyacetone phosphate

References
PMID 18238778, PMID 21873652, PMID 16214399, PMID 8944226, PMID 24549054, PMID 7772607, PMID 14702039, PMID 17974005